Transport in Komagataella phaffii GS115 (part 21 of 31)
Subsystem of pcSecPichia (edkerk/pcSecYeastSpecies), a genome-scale metabolic model of Komagataella phaffii GS115. It holds 6203 reactions and 186 genes.
The model file names no subsystems; reactions are grouped by the subsystem or pathway that their identifiers have in BiGG, VMH, KEGG or MetaCyc, so a group may be only a fragment of its pathway.

- PAS_chr3_0822_M8_GNG_G4_mature [Golgi] => PAS_chr3_0822_folding [mitochondrion]. PAS chr3 0822 M8 GNG G4 mature transportFromGolgiToOthercompartment, no gene assigned.
- PAS_chr3_0822_folding [mitochondrion] => FA141COAabcp_no_1_fwd_complex [cytoplasm]. FA141COAabcp_no_1_fwd_complex_formation, no gene assigned.
- PAS_chr3_0822_folding [mitochondrion] => FA161COAabcp_no_1_fwd_complex [cytoplasm]. FA161COAabcp_no_1_fwd_complex_formation, no gene assigned.
- PAS_chr3_0822_folding [mitochondrion] => FA183COAabcp_no_1_fwd_complex [cytoplasm]. FA183COAabcp_no_1_fwd_complex_formation, no gene assigned.
- PAS_chr3_0822_folding [mitochondrion] => FA240COAabcp_no_1_fwd_complex [cytoplasm]. FA240COAabcp_no_1_fwd_complex_formation, no gene assigned.
- PAS_chr3_0822_folding [mitochondrion] => FA260COAabcp_no_1_fwd_complex [cytoplasm]. FA260COAabcp_no_1_fwd_complex_formation, no gene assigned.
- PAS_chr3_0822_folding [mitochondrion] => FA182COAabcp_no_1_fwd_complex [cytoplasm]. FA182COAabcp_no_1_fwd_complex_formation, no gene assigned.
- PAS_chr3_0822_folding [mitochondrion] => FA140COAabcp_no_1_fwd_complex [cytoplasm]. FA140COAabcp_no_1_fwd_complex_formation, no gene assigned.
- PAS_chr3_0822_folding [mitochondrion] => FA160COAabcp_no_1_fwd_complex [cytoplasm]. FA160COAabcp_no_1_fwd_complex_formation, no gene assigned.
- PAS_chr3_0822_folding [mitochondrion] => FA180COAabcp_no_1_fwd_complex [cytoplasm]. FA180COAabcp_no_1_fwd_complex_formation, no gene assigned.
- PAS_chr3_0822_folding [mitochondrion] => FA181COAabcp_no_1_fwd_complex [cytoplasm]. FA181COAabcp_no_1_fwd_complex_formation, no gene assigned.
- PAS_chr3_0822_folding [mitochondrion] => FA200COAabcp_no_1_fwd_complex [cytoplasm]. FA200COAabcp_no_1_fwd_complex_formation, no gene assigned.
- PAS_chr3_0822_folding [mitochondrion] => FA220COAabcp_no_1_fwd_complex [cytoplasm]. FA220COAabcp_no_1_fwd_complex_formation, no gene assigned.
- PAS_chr3_0824_peptide [cytoplasm] => PAS_chr3_0824_peptide [mitochondrion]. Importing PAS_chr3_0824 into m, no gene assigned.
- PAS_chr3_0824_subunit [mitochondrion] => PAS_chr3_0824_subunit [cytoplasm]. export PAS_chr3_0824 subunit from m, no gene assigned.
- PAS_chr3_0831_peptide [cytoplasm] => PAS_chr3_0831_peptide [mitochondrion]. Importing PAS_chr3_0831 into m, no gene assigned.
- PAS_chr3_0831_subunit [mitochondrion] => PAS_chr3_0831_subunit [cytoplasm]. export PAS_chr3_0831 subunit from m, no gene assigned.
- PAS_chr3_0845_peptide [cytoplasm] => PAS_chr3_0845_peptide [mitochondrion]. Importing PAS_chr3_0845 into m, no gene assigned.
- PAS_chr3_0845_subunit [mitochondrion] => PAS_chr3_0845_subunit [cytoplasm]. export PAS_chr3_0845 subunit from m, no gene assigned.
- 5 H2O [cytoplasm] + 5 ATP [cytoplasm] + PAS_chr3_0859_translocate_3 [cytoplasm] => 5 H+ [cytoplasm] + 5 Phosphate [cytoplasm] + 5 ADP [cytoplasm] + PAS_chr3_0859 [endoplasmic reticulum]. PAS_chr3_0859_Post_translation_PSTA_sec_BIP_NEFS_complex, no gene assigned.
- H2O [cytoplasm] + PAS_chr3_0859_translocate_3 [cytoplasm] => PAS_chr3_0859 [endoplasmic reticulum] + PAS_chr3_0859_sp [endoplasmic reticulum]. PAS_chr3_0859_Signal peptidase, no gene assigned.
- PAS_chr3_0859_sp [endoplasmic reticulum] => PAS_chr3_0859_sp [cytoplasm]. PAS_chr3_0859_export sp to cytosol, no gene assigned.
- 8 Ubiquitin_for_Transfer [cytoplasm] + PAS_chr3_0859_misf_G5 [endoplasmic reticulum] => 8 Ubiquitin [cytoplasm] + PAS_chr3_0859_misf_G6 [cytoplasm]. PAS_chr3_0859_ERADM_sec_Sbh1p_Sss1p_Ssh1p_Cdc48p_Ubx2p_Ufd1p_Npl4p_complex, no gene assigned.
- PAS_chr3_0859_COP_coated [endoplasmic reticulum] => PAS_chr3_0859_COP_coated [cytoplasm]. PAS_chr3_0859_COPII_common_ERGLA_Sec12p_Sar1p_Sec23p_Sec24p_Erv29p COPII formation, no gene assigned.
- H2O [cytoplasm] + GTP [cytoplasm] + PAS_chr3_0859_COP_coated [cytoplasm] => H+ [cytoplasm] + Phosphate [cytoplasm] + GDP [cytoplasm] + PAS_chr3_0859 [Golgi]. PAS_chr3_0859_COPII_common_ERGLA_Ypt1p_Uso1p_bug1p_Bet3p_Bet5p_Trs20p_Trs23p_Trs31p_Trs33p COPII fusion, no gene assigned.
- 2 H2O [cytoplasm] + 2 GTP [cytoplasm] + PAS_chr3_0859_mature [Golgi] => 2 H+ [cytoplasm] + 2 Phosphate [cytoplasm] + 2 GDP [cytoplasm] + PAS_chr3_0859_mature_COPI_G1 [cytoplasm]. PAS chr3 0859 mature GLER COPI formation Arf1p Gea2p Rer1p Erd2p Cop1p Sec26p Sec27p Sec21p Ret2p Sec28p Ret3p, no gene assigned.
- PAS_chr3_0859_mature_COPI_G1 [cytoplasm] => PAS_chr3_0859_mature [endoplasmic reticulum]. PAS chr3 0859 mature GLER COPI uncoating and fission Rer1p Ret2p Cop1p Sec27p Sec21p Bet1p, no gene assigned.
- PAS_chr3_0859_mature [endoplasmic reticulum] => PAS_chr3_0859_folding [endoplasmic reticulum membrane]. PAS_chr3_0859_mature_GLER3_final demand, no gene assigned.
- PAS_chr3_0859_folding [endoplasmic reticulum membrane] => PMETM_PP_no_1_fwd_complex [cytoplasm]. PMETM_PP_no_1_fwd_complex_formation, no gene assigned.
- PAS_chr3_0859_folding [endoplasmic reticulum membrane] => MFAPS_PP_no_1_fwd_complex [cytoplasm]. MFAPS_PP_no_1_fwd_complex_formation, no gene assigned.
- PAS_chr3_0868_peptide [cytoplasm] => PAS_chr3_0868_peptide [peroxisome]. Importing PAS_chr3_0868 into p, no gene assigned.
- PAS_chr3_0868_subunit [peroxisome] => PAS_chr3_0868_subunit [cytoplasm]. export PAS_chr3_0868 subunit from p, no gene assigned.
- 12 H2O [cytoplasm] + 12 ATP [cytoplasm] + PAS_chr3_0882_translocate_3 [cytoplasm] => 12 H+ [cytoplasm] + 12 Phosphate [cytoplasm] + 12 ADP [cytoplasm] + PAS_chr3_0882 [endoplasmic reticulum]. PAS_chr3_0882_Post_translation_PSTA_sec_BIP_NEFS_complex, no gene assigned.
- H2O [cytoplasm] + PAS_chr3_0882_translocate_3 [cytoplasm] => PAS_chr3_0882 [endoplasmic reticulum] + PAS_chr3_0882_sp [endoplasmic reticulum]. PAS_chr3_0882_Signal peptidase, no gene assigned.
- PAS_chr3_0882_sp [endoplasmic reticulum] => PAS_chr3_0882_sp [cytoplasm]. PAS_chr3_0882_export sp to cytosol, no gene assigned.
- 8 Ubiquitin_for_Transfer [cytoplasm] + PAS_chr3_0882_M9_misf_G5 [endoplasmic reticulum] => 8 Ubiquitin [cytoplasm] + PAS_chr3_0882_M9_misf_G6 [cytoplasm]. PAS chr3 0882 M9 ERADM sec Sbh1p Sss1p Ssh1p Cdc48p Ubx2p Ufd1p Npl4p complex, no gene assigned.
- PAS_chr3_0882_M9_misf_G6 [cytoplasm] => 4 N-Acetyl-D-glucosamine 1-phosphate [cytoplasm] + 14 D-Mannose [endoplasmic reticulum] + PAS_chr3_0882_misfolding [cytoplasm]. PAS chr3 0882 M9 ERAD sec Dsk2p Rad23p Png1p Uba1p complex, no gene assigned.
- PAS_chr3_0882_M8_COP_coated [endoplasmic reticulum] => PAS_chr3_0882_M8_COP_coated [cytoplasm]. PAS_chr3_0882_M8_COPII_common_ERGLA_Sec12p_Sar1p_Sec23p_Sec24p_Erv29p COPII formation, no gene assigned.
- H2O [cytoplasm] + GTP [cytoplasm] + PAS_chr3_0882_M8_COP_coated [cytoplasm] => H+ [cytoplasm] + Phosphate [cytoplasm] + GDP [cytoplasm] + PAS_chr3_0882_M8 [Golgi]. PAS_chr3_0882_M8_COPII_common_ERGLA_Ypt1p_Uso1p_bug1p_Bet3p_Bet5p_Trs20p_Trs23p_Trs31p_Trs33p COPII fusion, no gene assigned.
- 2 H2O [cytoplasm] + 2 GTP [cytoplasm] + PAS_chr3_0882_M8_GNG_G4_mature [Golgi] => 2 H+ [cytoplasm] + 2 Phosphate [cytoplasm] + 2 GDP [cytoplasm] + PAS_chr3_0882_M8_GNG_G4_mature_COPI_G1 [cytoplasm]. PAS chr3 0882 M8 GNG G4 mature GLER COPI formation Arf1p Gea2p Rer1p Erd2p Cop1p Sec26p Sec27p Sec21p Ret2p Sec28p Ret3p, no gene assigned.
- PAS_chr3_0882_M8_GNG_G4_mature_COPI_G1 [cytoplasm] => PAS_chr3_0882_mature [endoplasmic reticulum]. PAS chr3 0882 M8 GNG G4 mature GLER COPI uncoating and fission Rer1p Ret2p Cop1p Sec27p Sec21p Bet1p, no gene assigned.
- PAS_chr3_0882_mature [endoplasmic reticulum] => PAS_chr3_0882_folding [endoplasmic reticulum membrane]. PAS_chr3_0882_M8_GNG_G4_mature_GLER3_final demand, no gene assigned.
- PAS_chr3_0882_folding [endoplasmic reticulum membrane] => BMTer_no_2_fwd_complex [cytoplasm]. BMTer_no_2_fwd_complex_formation, no gene assigned.
- PAS_chr3_0882_folding [endoplasmic reticulum membrane] => GPIMTer_no_2_fwd_complex [cytoplasm]. GPIMTer_no_2_fwd_complex_formation, no gene assigned.
- PAS_chr3_0882_folding [endoplasmic reticulum membrane] => H5MTer_no_2_fwd_complex [cytoplasm]. H5MTer_no_2_fwd_complex_formation, no gene assigned.
- PAS_chr3_0882_folding [endoplasmic reticulum membrane] => H6MTer_no_2_fwd_complex [cytoplasm]. H6MTer_no_2_fwd_complex_formation, no gene assigned.
- PAS_chr3_0882_folding [endoplasmic reticulum membrane] => H6MTer_no_2_rvs_complex [cytoplasm]. H6MTer_no_2_rvs_complex_formation, no gene assigned.
- 18 H2O [cytoplasm] + 18 ATP [cytoplasm] + PAS_chr3_0891_translocate_3 [cytoplasm] => 18 H+ [cytoplasm] + 18 Phosphate [cytoplasm] + 18 ADP [cytoplasm] + PAS_chr3_0891 [endoplasmic reticulum]. PAS_chr3_0891_Post_translation_PSTA_sec_BIP_NEFS_complex, no gene assigned.
- H2O [cytoplasm] + PAS_chr3_0891_translocate_3 [cytoplasm] => PAS_chr3_0891 [endoplasmic reticulum] + PAS_chr3_0891_sp [endoplasmic reticulum]. PAS_chr3_0891_Signal peptidase, no gene assigned.
- PAS_chr3_0891_sp [endoplasmic reticulum] => PAS_chr3_0891_sp [cytoplasm]. PAS_chr3_0891_export sp to cytosol, no gene assigned.
- 8 Ubiquitin_for_Transfer [cytoplasm] + PAS_chr3_0891_misf_G5 [endoplasmic reticulum] => 8 Ubiquitin [cytoplasm] + PAS_chr3_0891_misf_G6 [cytoplasm]. PAS_chr3_0891_Survaliancecplx formation of misfoled protein_Yos9p_Hrd1p_Hrd3p, no gene assigned.
- PAS_chr3_0891_COP_coated [endoplasmic reticulum] => PAS_chr3_0891_COP_coated [cytoplasm]. PAS_chr3_0891_COPII_common_ERGLA_Sec12p_Sar1p_Sec23p_Sec24p_Erv29p COPII formation, no gene assigned.
- H2O [cytoplasm] + GTP [cytoplasm] + PAS_chr3_0891_COP_coated [cytoplasm] => H+ [cytoplasm] + Phosphate [cytoplasm] + GDP [cytoplasm] + PAS_chr3_0891 [Golgi]. PAS_chr3_0891_COPII_common_ERGLA_Ypt1p_Uso1p_Bet3p_Bet5p_Trs20p_Trs23p_Trs31p_Trs33p COPII fusion, no gene assigned.
- 2 H2O [cytoplasm] + 2 GTP [cytoplasm] + PAS_chr3_0891_mature [Golgi] => 2 H+ [cytoplasm] + 2 Phosphate [cytoplasm] + 2 GDP [cytoplasm] + PAS_chr3_0891_mature_COPI_G1 [cytoplasm]. PAS chr3 0891 mature GLER COPI formation Arf1p Gea2p Rer1p Erd2p Cop1p Sec26p Sec27p Sec21p Ret2p Sec28p Ret3p, no gene assigned.
- PAS_chr3_0891_mature_COPI_G1 [cytoplasm] => PAS_chr3_0891_mature [endoplasmic reticulum]. PAS chr3 0891 mature GLER COPI uncoating and fission Rer1p Ret2p Cop1p Sec27p Sec21p Bet1p, no gene assigned.
- PAS_chr3_0906_peptide [cytoplasm] => PAS_chr3_0906_peptide [mitochondrion]. Importing PAS_chr3_0906 into m, no gene assigned.
- PAS_chr3_0906_subunit [mitochondrion] => PAS_chr3_0906_subunit [cytoplasm]. export PAS_chr3_0906 subunit from m, no gene assigned.
- H2O [cytoplasm] + PAS_chr3_0907_translocate_3 [cytoplasm] => PAS_chr3_0907 [endoplasmic reticulum] + PAS_chr3_0907_sp [endoplasmic reticulum]. PAS_chr3_0907 Signal peptidase, no gene assigned.
- PAS_chr3_0907_sp [endoplasmic reticulum] => PAS_chr3_0907_sp [cytoplasm]. PAS_chr3_0907_export sp to cytosol, no gene assigned.
- 8 Ubiquitin_for_Transfer [cytoplasm] + PAS_chr3_0907_OG_M1_misf_G5 [endoplasmic reticulum] => 8 Ubiquitin [cytoplasm] + PAS_chr3_0907_OG_M1_misf_G6 [cytoplasm]. PAS_chr3_0907_OG_M1_Survaliancecplx formation of misfoled protein_Yos9p_Hrd1p_Hrd3p, no gene assigned.
- PAS_chr3_0907_OG_M1_misf_G6 [cytoplasm] => D-Mannose [endoplasmic reticulum] + PAS_chr3_0907_misfolding [cytoplasm]. PAS chr3 0907 OG M1 ERAD sec Dsk2p Rad23p Png1p Uba1p complex, no gene assigned.
- PAS_chr3_0907_OG_M1_COP_coated [endoplasmic reticulum] => PAS_chr3_0907_OG_M1_COP_coated [cytoplasm]. PAS_chr3_0907_OG_M1_COPII_common_ERGLA_Sec12p_Sar1p_Sec23p_Sec24p_Erv29p COPII formation, no gene assigned.
- H2O [cytoplasm] + GTP [cytoplasm] + PAS_chr3_0907_OG_M1_COP_coated [cytoplasm] => H+ [cytoplasm] + Phosphate [cytoplasm] + GDP [cytoplasm] + PAS_chr3_0907_OG_M1 [Golgi]. PAS_chr3_0907_OG_M1_COPII_common_ERGLA_Ypt1p_Uso1p_bug1p_Bet3p_Bet5p_Trs20p_Trs23p_Trs31p_Trs33p COPII fusion, no gene assigned.
- PAS_chr3_0907_OG_M1_GOG_G1_mature [Golgi] => PAS_chr3_0907_folding [mitochondrion]. PAS chr3 0907 OG M1 GOG G1 mature transportFromGolgiToOthercompartment, no gene assigned.
- 2 H2O [cytoplasm] + 2 ATP [cytoplasm] + PAS_chr3_0911_translocate_3 [cytoplasm] => 2 H+ [cytoplasm] + 2 Phosphate [cytoplasm] + 2 ADP [cytoplasm] + PAS_chr3_0911 [endoplasmic reticulum]. PAS_chr3_0911_Post_translation_PSTA_sec_BIP_NEFS_complex, no gene assigned.
- H2O [cytoplasm] + PAS_chr3_0911_translocate_3 [cytoplasm] => PAS_chr3_0911 [endoplasmic reticulum] + PAS_chr3_0911_sp [endoplasmic reticulum]. PAS_chr3_0911_Signal peptidase, no gene assigned.
- PAS_chr3_0911_sp [endoplasmic reticulum] => PAS_chr3_0911_sp [cytoplasm]. PAS_chr3_0911_export sp to cytosol, no gene assigned.
- 8 Ubiquitin_for_Transfer [cytoplasm] + PAS_chr3_0911_OG_M1_misf_G5 [endoplasmic reticulum] => 8 Ubiquitin [cytoplasm] + PAS_chr3_0911_OG_M1_misf_G6 [cytoplasm]. PAS_chr3_0911_OG_M1_Survaliancecplx formation of misfoled protein_Yos9p_Hrd1p_Hrd3p, no gene assigned.
- PAS_chr3_0911_OG_M1_misf_G6 [cytoplasm] => D-Mannose [endoplasmic reticulum] + PAS_chr3_0911_misfolding [cytoplasm]. PAS chr3 0911 OG M1 ERAD sec Dsk2p Rad23p Png1p Uba1p complex, no gene assigned.
- PAS_chr3_0911_OG_M1_COP_coated [endoplasmic reticulum] => PAS_chr3_0911_OG_M1_COP_coated [cytoplasm]. PAS_chr3_0911_OG_M1_COPII_common_ERGLA_Sec12p_Sar1p_Sec23p_Sec24p_Erv29p COPII formation, no gene assigned.
- H2O [cytoplasm] + GTP [cytoplasm] + PAS_chr3_0911_OG_M1_COP_coated [cytoplasm] => H+ [cytoplasm] + Phosphate [cytoplasm] + GDP [cytoplasm] + PAS_chr3_0911_OG_M1 [Golgi]. PAS_chr3_0911_OG_M1_COPII_common_ERGLA_Ypt1p_Uso1p_Bet3p_Bet5p_Trs20p_Trs23p_Trs31p_Trs33p COPII fusion, no gene assigned.
- PAS_chr3_0911_OG_M1_GOG_G1_mature [Golgi] => PAS_chr3_0911_folding [mitochondrion]. PAS chr3 0911 OG M1 GOG G1 mature transportFromGolgiToOthercompartment, no gene assigned.
- 8 H2O [cytoplasm] + 8 ATP [cytoplasm] + PAS_chr3_0916_translocate_3 [cytoplasm] => 8 H+ [cytoplasm] + 8 Phosphate [cytoplasm] + 8 ADP [cytoplasm] + PAS_chr3_0916 [endoplasmic reticulum]. PAS_chr3_0916_Post_translation_PSTA_sec_BIP_NEFS_complex, no gene assigned.
- H2O [cytoplasm] + PAS_chr3_0916_translocate_3 [cytoplasm] => PAS_chr3_0916 [endoplasmic reticulum] + PAS_chr3_0916_sp [endoplasmic reticulum]. PAS_chr3_0916_Signal peptidase, no gene assigned.
- PAS_chr3_0916_sp [endoplasmic reticulum] => PAS_chr3_0916_sp [cytoplasm]. PAS_chr3_0916_export sp to cytosol, no gene assigned.
- 8 Ubiquitin_for_Transfer [cytoplasm] + PAS_chr3_0916_M9_misf_G5 [endoplasmic reticulum] => 8 Ubiquitin [cytoplasm] + PAS_chr3_0916_M9_misf_G6 [cytoplasm]. PAS_chr3_0916_M9_Survaliancecplx formation of misfoled protein_Yos9p_Hrd1p_Hrd3p, no gene assigned.
- PAS_chr3_0916_M9_misf_G6 [cytoplasm] => 2 N-Acetyl-D-glucosamine 1-phosphate [cytoplasm] + 7 D-Mannose [endoplasmic reticulum] + PAS_chr3_0916_misfolding [cytoplasm]. PAS chr3 0916 M9 ERAD sec Dsk2p Rad23p Png1p Uba1p complex, no gene assigned.
- PAS_chr3_0916_M8_COP_coated [endoplasmic reticulum] => PAS_chr3_0916_M8_COP_coated [cytoplasm]. PAS_chr3_0916_M8_COPII_common_ERGLA_Sec12p_Sar1p_Sec23p_Sec24p_Erv29p COPII formation, no gene assigned.
- H2O [cytoplasm] + GTP [cytoplasm] + PAS_chr3_0916_M8_COP_coated [cytoplasm] => H+ [cytoplasm] + Phosphate [cytoplasm] + GDP [cytoplasm] + PAS_chr3_0916_M8 [Golgi]. PAS_chr3_0916_M8_COPII_common_ERGLA_Ypt1p_Uso1p_bug1p_Bet3p_Bet5p_Trs20p_Trs23p_Trs31p_Trs33p COPII fusion, no gene assigned.
- PAS_chr3_0916_M8_GNG_G4_mature [Golgi] => PAS_chr3_0916_folding [Golgi membrane]. PAS chr3 0916 M8 GNG G4 mature transportFromGolgiToOthercompartment, no gene assigned.
- PAS_chr3_0916_folding [Golgi membrane] => GDPMANNtg_no_1_fwd_complex [cytoplasm]. GDPMANNtg_no_1_fwd_complex_formation, no gene assigned.
- 15 H2O [cytoplasm] + 15 ATP [cytoplasm] + PAS_chr3_0922_translocate_3 [cytoplasm] => 15 H+ [cytoplasm] + 15 Phosphate [cytoplasm] + 15 ADP [cytoplasm] + PAS_chr3_0922 [endoplasmic reticulum]. PAS_chr3_0922_Post_translation_PSTA_sec_BIP_NEFS_complex, no gene assigned.
- H2O [cytoplasm] + PAS_chr3_0922_translocate_3 [cytoplasm] => PAS_chr3_0922 [endoplasmic reticulum] + PAS_chr3_0922_sp [endoplasmic reticulum]. PAS_chr3_0922_Signal peptidase, no gene assigned.
- PAS_chr3_0922_sp [endoplasmic reticulum] => PAS_chr3_0922_sp [cytoplasm]. PAS_chr3_0922_export sp to cytosol, no gene assigned.
- 8 Ubiquitin_for_Transfer [cytoplasm] + PAS_chr3_0922_M9_misf_G5 [endoplasmic reticulum] => 8 Ubiquitin [cytoplasm] + PAS_chr3_0922_M9_misf_G6 [cytoplasm]. PAS chr3 0922 M9 ERADM sec Sbh1p Sss1p Ssh1p Cdc48p Ubx2p Ufd1p Npl4p complex, no gene assigned.
- PAS_chr3_0922_M9_misf_G6 [cytoplasm] => 2 N-Acetyl-D-glucosamine 1-phosphate [cytoplasm] + 7 D-Mannose [endoplasmic reticulum] + PAS_chr3_0922_misfolding [cytoplasm]. PAS chr3 0922 M9 ERAD sec Dsk2p Rad23p Png1p Uba1p complex, no gene assigned.
- PAS_chr3_0922_M8_COP_coated [endoplasmic reticulum] => PAS_chr3_0922_M8_COP_coated [cytoplasm]. PAS_chr3_0922_M8_COPII_common_ERGLA_Sec12p_Sar1p_Sec23p_Sec24p_Erv29p COPII formation, no gene assigned.
- H2O [cytoplasm] + GTP [cytoplasm] + PAS_chr3_0922_M8_COP_coated [cytoplasm] => H+ [cytoplasm] + Phosphate [cytoplasm] + GDP [cytoplasm] + PAS_chr3_0922_M8 [Golgi]. PAS_chr3_0922_M8_COPII_common_ERGLA_Ypt1p_Uso1p_bug1p_Bet3p_Bet5p_Trs20p_Trs23p_Trs31p_Trs33p COPII fusion, no gene assigned.
- 2 H2O [cytoplasm] + 2 GTP [cytoplasm] + PAS_chr3_0922_M8_GNG_G4_mature [Golgi] => 2 H+ [cytoplasm] + 2 Phosphate [cytoplasm] + 2 GDP [cytoplasm] + PAS_chr3_0922_M8_GNG_G4_mature_COPI_G1 [cytoplasm]. PAS chr3 0922 M8 GNG G4 mature GLER COPI formation Arf1p Gea2p Rer1p Erd2p Cop1p Sec26p Sec27p Sec21p Ret2p Sec28p Ret3p, no gene assigned.
- PAS_chr3_0922_M8_GNG_G4_mature_COPI_G1 [cytoplasm] => PAS_chr3_0922_mature [endoplasmic reticulum]. PAS chr3 0922 M8 GNG G4 mature GLER COPI uncoating and fission Rer1p Ret2p Cop1p Sec27p Sec21p Bet1p, no gene assigned.
- PAS_chr3_0922_mature [endoplasmic reticulum] => PAS_chr3_0922_folding [endoplasmic reticulum membrane]. PAS_chr3_0922_M8_GNG_G4_mature_GLER3_final demand, no gene assigned.
- PAS_chr3_0922_folding [endoplasmic reticulum membrane] => POLYAO_no_1_fwd_complex [cytoplasm]. POLYAO_no_1_fwd_complex_formation, no gene assigned.
- PAS_chr3_0922_folding [endoplasmic reticulum membrane] => POLYAO2_no_1_fwd_complex [cytoplasm]. POLYAO2_no_1_fwd_complex_formation, no gene assigned.
- PAS_chr3_0922_folding [endoplasmic reticulum membrane] => POLYAO3_no_1_fwd_complex [cytoplasm]. POLYAO3_no_1_fwd_complex_formation, no gene assigned.
- H2O [cytoplasm] + PAS_chr3_0929_translocate_3 [cytoplasm] => PAS_chr3_0929 [endoplasmic reticulum] + PAS_chr3_0929_sp [endoplasmic reticulum]. PAS_chr3_0929 Signal peptidase, no gene assigned.
- PAS_chr3_0929_sp [endoplasmic reticulum] => PAS_chr3_0929_sp [cytoplasm]. PAS_chr3_0929_export sp to cytosol, no gene assigned.
- 8 Ubiquitin_for_Transfer [cytoplasm] + PAS_chr3_0929_M9_misf_G5 [endoplasmic reticulum] => 8 Ubiquitin [cytoplasm] + PAS_chr3_0929_M9_misf_G6 [cytoplasm]. PAS_chr3_0929_M9_Survaliancecplx formation of misfoled protein_Yos9p_Hrd1p_Hrd3p, no gene assigned.
- PAS_chr3_0929_M9_misf_G6 [cytoplasm] => 4 N-Acetyl-D-glucosamine 1-phosphate [cytoplasm] + 14 D-Mannose [endoplasmic reticulum] + PAS_chr3_0929_misfolding [cytoplasm]. PAS chr3 0929 M9 ERAD sec Dsk2p Rad23p Png1p Uba1p complex, no gene assigned.
- PAS_chr3_0929_M8_COP_coated [endoplasmic reticulum] => PAS_chr3_0929_M8_COP_coated [cytoplasm]. PAS_chr3_0929_M8_COPII_common_ERGLA_Sec12p_Sar1p_Sec23p_Sec24p_Erv29p COPII formation, no gene assigned.
- H2O [cytoplasm] + GTP [cytoplasm] + PAS_chr3_0929_M8_COP_coated [cytoplasm] => H+ [cytoplasm] + Phosphate [cytoplasm] + GDP [cytoplasm] + PAS_chr3_0929_M8 [Golgi]. PAS_chr3_0929_M8_COPII_common_ERGLA_Ypt1p_Uso1p_Bet3p_Bet5p_Trs20p_Trs23p_Trs31p_Trs33p COPII fusion, no gene assigned.
- 2 H2O [cytoplasm] + 2 GTP [cytoplasm] + PAS_chr3_0929_M8_GNG_G4_mature [Golgi] => 2 H+ [cytoplasm] + 2 Phosphate [cytoplasm] + 2 GDP [cytoplasm] + PAS_chr3_0929_M8_GNG_G4_mature_COPI_G1 [cytoplasm]. PAS chr3 0929 M8 GNG G4 mature GLER COPI formation Arf1p Gea2p Rer1p Erd2p Cop1p Sec26p Sec27p Sec21p Ret2p Sec28p Ret3p, no gene assigned.
- PAS_chr3_0929_M8_GNG_G4_mature_COPI_G1 [cytoplasm] => PAS_chr3_0929_mature [endoplasmic reticulum]. PAS chr3 0929 M8 GNG G4 mature GLER COPI uncoating and fission Rer1p Ret2p Cop1p Sec27p Sec21p Bet1p, no gene assigned.
- PAS_chr3_0937_peptide [cytoplasm] => PAS_chr3_0937_peptide [mitochondrion]. Importing PAS_chr3_0937 into m, no gene assigned.
- PAS_chr3_0937_subunit [mitochondrion] => PAS_chr3_0937_subunit [cytoplasm]. export PAS_chr3_0937 subunit from m, no gene assigned.
- 9 H2O [cytoplasm] + 9 ATP [cytoplasm] + PAS_chr3_0939_translocate_3 [cytoplasm] => 9 H+ [cytoplasm] + 9 Phosphate [cytoplasm] + 9 ADP [cytoplasm] + PAS_chr3_0939 [endoplasmic reticulum]. PAS_chr3_0939_Post_translation_PSTA_sec_BIP_NEFS_complex, no gene assigned.
- H2O [cytoplasm] + PAS_chr3_0939_translocate_3 [cytoplasm] => PAS_chr3_0939 [endoplasmic reticulum] + PAS_chr3_0939_sp [endoplasmic reticulum]. PAS_chr3_0939_Signal peptidase, no gene assigned.
- PAS_chr3_0939_sp [endoplasmic reticulum] => PAS_chr3_0939_sp [cytoplasm]. PAS_chr3_0939_export sp to cytosol, no gene assigned.
- 8 Ubiquitin_for_Transfer [cytoplasm] + PAS_chr3_0939_misf_G5 [endoplasmic reticulum] => 8 Ubiquitin [cytoplasm] + PAS_chr3_0939_misf_G6 [cytoplasm]. PAS_chr3_0939_ERADM_sec_Sbh1p_Sss1p_Ssh1p_Cdc48p_Ubx2p_Ufd1p_Npl4p_complex, no gene assigned.
- PAS_chr3_0939_COP_coated [endoplasmic reticulum] => PAS_chr3_0939_COP_coated [cytoplasm]. PAS_chr3_0939_COPII_common_ERGLA_Sec12p_Sar1p_Sec23p_Sec24p_Erv29p COPII formation, no gene assigned.
- H2O [cytoplasm] + GTP [cytoplasm] + PAS_chr3_0939_COP_coated [cytoplasm] => H+ [cytoplasm] + Phosphate [cytoplasm] + GDP [cytoplasm] + PAS_chr3_0939 [Golgi]. PAS_chr3_0939_COPII_common_ERGLA_Ypt1p_Uso1p_bug1p_Bet3p_Bet5p_Trs20p_Trs23p_Trs31p_Trs33p COPII fusion, no gene assigned.
- 2 H2O [cytoplasm] + 2 GTP [cytoplasm] + PAS_chr3_0939_mature [Golgi] => 2 H+ [cytoplasm] + 2 Phosphate [cytoplasm] + 2 GDP [cytoplasm] + PAS_chr3_0939_mature_COPI_G1 [cytoplasm]. PAS chr3 0939 mature GLER COPI formation Arf1p Gea2p Rer1p Erd2p Cop1p Sec26p Sec27p Sec21p Ret2p Sec28p Ret3p, no gene assigned.
- PAS_chr3_0939_mature_COPI_G1 [cytoplasm] => PAS_chr3_0939_mature [endoplasmic reticulum]. PAS chr3 0939 mature GLER COPI uncoating and fission Rer1p Ret2p Cop1p Sec27p Sec21p Bet1p, no gene assigned.
- PAS_chr3_0939_mature [endoplasmic reticulum] => PAS_chr3_0939_folding [endoplasmic reticulum membrane]. PAS_chr3_0939_mature_GLER3_final demand, no gene assigned.
- PAS_chr3_0939_folding [endoplasmic reticulum membrane] => CER4DS16_no_1_fwd_complex [cytoplasm]. CER4DS16_no_1_fwd_complex_formation, no gene assigned.
- PAS_chr3_0939_folding [endoplasmic reticulum membrane] => CER4DS18_no_1_fwd_complex [cytoplasm]. CER4DS18_no_1_fwd_complex_formation, no gene assigned.
- PAS_chr3_0939_folding [endoplasmic reticulum membrane] => CER4DS2d16_no_1_fwd_complex [cytoplasm]. CER4DS2d16_no_1_fwd_complex_formation, no gene assigned.
- PAS_chr3_0939_folding [endoplasmic reticulum membrane] => CER4DS2d18_no_1_fwd_complex [cytoplasm]. CER4DS2d18_no_1_fwd_complex_formation, no gene assigned.
- PAS_chr3_0942_peptide [cytoplasm] => PAS_chr3_0942_peptide [nucleus]. Importing PAS_chr3_0942 into n, no gene assigned.
- PAS_chr3_0942_subunit [nucleus] => PAS_chr3_0942_subunit [cytoplasm]. export PAS_chr3_0942 subunit from n, no gene assigned.
- H2O [cytoplasm] + PAS_chr3_0944_translocate_3 [cytoplasm] => PAS_chr3_0944 [endoplasmic reticulum] + PAS_chr3_0944_sp [endoplasmic reticulum]. PAS_chr3_0944 Signal peptidase, no gene assigned.
- PAS_chr3_0944_sp [endoplasmic reticulum] => PAS_chr3_0944_sp [cytoplasm]. PAS_chr3_0944_export sp to cytosol, no gene assigned.
- 8 Ubiquitin_for_Transfer [cytoplasm] + PAS_chr3_0944_OG_M1_misf_G5 [endoplasmic reticulum] => 8 Ubiquitin [cytoplasm] + PAS_chr3_0944_OG_M1_misf_G6 [cytoplasm]. PAS chr3 0944 OG M1 ERADM sec Sbh1p Sss1p Ssh1p Cdc48p Ubx2p Ufd1p Npl4p complex, no gene assigned.
- PAS_chr3_0944_OG_M1_misf_G6 [cytoplasm] => D-Mannose [endoplasmic reticulum] + PAS_chr3_0944_misfolding [cytoplasm]. PAS chr3 0944 OG M1 ERAD sec Dsk2p Rad23p Png1p Uba1p complex, no gene assigned.
- PAS_chr3_0944_OG_M1_COP_coated [endoplasmic reticulum] => PAS_chr3_0944_OG_M1_COP_coated [cytoplasm]. PAS_chr3_0944_OG_M1_COPII_common_ERGLA_Sec12p_Sar1p_Sec23p_Sec24p_Erv29p COPII formation, no gene assigned.
- H2O [cytoplasm] + GTP [cytoplasm] + PAS_chr3_0944_OG_M1_COP_coated [cytoplasm] => H+ [cytoplasm] + Phosphate [cytoplasm] + GDP [cytoplasm] + PAS_chr3_0944_OG_M1 [Golgi]. PAS_chr3_0944_OG_M1_COPII_common_ERGLA_Ypt1p_Uso1p_bug1p_Bet3p_Bet5p_Trs20p_Trs23p_Trs31p_Trs33p COPII fusion, no gene assigned.
- 2 H2O [cytoplasm] + 2 GTP [cytoplasm] + PAS_chr3_0944_OG_M1_GOG_G1_mature [Golgi] => 2 H+ [cytoplasm] + 2 Phosphate [cytoplasm] + 2 GDP [cytoplasm] + PAS_chr3_0944_OG_M1_GOG_G1_mature_COPI_G1 [cytoplasm]. PAS chr3 0944 OG M1 GOG G1 mature GLER COPI formation Arf1p Gea2p Rer1p Erd2p Cop1p Sec26p Sec27p Sec21p Ret2p Sec28p Ret3p, no gene assigned.
- PAS_chr3_0944_OG_M1_GOG_G1_mature_COPI_G1 [cytoplasm] => PAS_chr3_0944_mature [endoplasmic reticulum]. PAS chr3 0944 OG M1 GOG G1 mature GLER COPI uncoating and fission Rer1p Ret2p Cop1p Sec27p Sec21p Bet1p, no gene assigned.
- PAS_chr3_0944_mature [endoplasmic reticulum] => PAS_chr3_0944_folding [endoplasmic reticulum membrane]. PAS_chr3_0944_OG_M1_GOG_G1_mature_GLER3_final demand, no gene assigned.
- PAS_chr3_0944_folding [endoplasmic reticulum membrane] => GLCNACT_no_1_fwd_complex [cytoplasm]. GLCNACT_no_1_fwd_complex_formation, no gene assigned.
- 13 H2O [cytoplasm] + 13 ATP [cytoplasm] + PAS_chr3_0957_translocate_3 [cytoplasm] => 13 H+ [cytoplasm] + 13 Phosphate [cytoplasm] + 13 ADP [cytoplasm] + PAS_chr3_0957 [endoplasmic reticulum]. PAS_chr3_0957_Post_translation_PSTA_sec_BIP_NEFS_complex, no gene assigned.
- H2O [cytoplasm] + PAS_chr3_0957_translocate_3 [cytoplasm] => PAS_chr3_0957 [endoplasmic reticulum] + PAS_chr3_0957_sp [endoplasmic reticulum]. PAS_chr3_0957_Signal peptidase, no gene assigned.
- PAS_chr3_0957_sp [endoplasmic reticulum] => PAS_chr3_0957_sp [cytoplasm]. PAS_chr3_0957_export sp to cytosol, no gene assigned.
- 8 Ubiquitin_for_Transfer [cytoplasm] + PAS_chr3_0957_misf_G5 [endoplasmic reticulum] => 8 Ubiquitin [cytoplasm] + PAS_chr3_0957_misf_G6 [cytoplasm]. PAS_chr3_0957_Survaliancecplx formation of misfoled protein_Yos9p_Hrd1p_Hrd3p, no gene assigned.
- PAS_chr3_0957_COP_coated [endoplasmic reticulum] => PAS_chr3_0957_COP_coated [cytoplasm]. PAS_chr3_0957_COPII_common_ERGLA_Sec12p_Sar1p_Sec23p_Sec24p_Erv29p COPII formation, no gene assigned.
- H2O [cytoplasm] + GTP [cytoplasm] + PAS_chr3_0957_COP_coated [cytoplasm] => H+ [cytoplasm] + Phosphate [cytoplasm] + GDP [cytoplasm] + PAS_chr3_0957 [Golgi]. PAS_chr3_0957_COPII_common_ERGLA_Ypt1p_Uso1p_Bet3p_Bet5p_Trs20p_Trs23p_Trs31p_Trs33p COPII fusion, no gene assigned.
- 2 H2O [cytoplasm] + 2 GTP [cytoplasm] + PAS_chr3_0957_mature [Golgi] => 2 H+ [cytoplasm] + 2 Phosphate [cytoplasm] + 2 GDP [cytoplasm] + PAS_chr3_0957_mature_COPI_G1 [cytoplasm]. PAS chr3 0957 mature GLER COPI formation Arf1p Gea2p Rer1p Erd2p Cop1p Sec26p Sec27p Sec21p Ret2p Sec28p Ret3p, no gene assigned.
- PAS_chr3_0957_mature_COPI_G1 [cytoplasm] => PAS_chr3_0957_mature [endoplasmic reticulum]. PAS chr3 0957 mature GLER COPI uncoating and fission Rer1p Ret2p Cop1p Sec27p Sec21p Bet1p, no gene assigned.
- PAS_chr3_0975_peptide [cytoplasm] => PAS_chr3_0975_peptide [peroxisome]. Importing PAS_chr3_0975 into p, no gene assigned.
- PAS_chr3_0975_subunit [peroxisome] => PAS_chr3_0975_subunit [cytoplasm]. export PAS_chr3_0975 subunit from p, no gene assigned.
- 14 H2O [cytoplasm] + 14 ATP [cytoplasm] + PAS_chr3_0999_translocate_3 [cytoplasm] => 14 H+ [cytoplasm] + 14 Phosphate [cytoplasm] + 14 ADP [cytoplasm] + PAS_chr3_0999 [endoplasmic reticulum]. PAS_chr3_0999_Post_translation_PSTA_sec_BIP_NEFS_complex, no gene assigned.
- H2O [cytoplasm] + PAS_chr3_0999_translocate_3 [cytoplasm] => PAS_chr3_0999 [endoplasmic reticulum] + PAS_chr3_0999_sp [endoplasmic reticulum]. PAS_chr3_0999_Signal peptidase, no gene assigned.
- PAS_chr3_0999_sp [endoplasmic reticulum] => PAS_chr3_0999_sp [cytoplasm]. PAS_chr3_0999_export sp to cytosol, no gene assigned.
- 8 Ubiquitin_for_Transfer [cytoplasm] + PAS_chr3_0999_OG_M1_M9_misf_G5 [endoplasmic reticulum] => 8 Ubiquitin [cytoplasm] + PAS_chr3_0999_OG_M1_M9_misf_G6 [cytoplasm]. PAS chr3 0999 OG M1 M9 ERADM sec Sbh1p Sss1p Ssh1p Cdc48p Ubx2p Ufd1p Npl4p complex, no gene assigned.
- PAS_chr3_0999_OG_M1_M9_misf_G6 [cytoplasm] => 2 N-Acetyl-D-glucosamine 1-phosphate [cytoplasm] + 8 D-Mannose [endoplasmic reticulum] + PAS_chr3_0999_misfolding [cytoplasm]. PAS chr3 0999 OG M1 M9 ERAD sec Dsk2p Rad23p Png1p Uba1p complex, no gene assigned.
- PAS_chr3_0999_OG_M1_M8_COP_coated [endoplasmic reticulum] => PAS_chr3_0999_OG_M1_M8_COP_coated [cytoplasm]. PAS_chr3_0999_OG_M1_M8_COPII_common_ERGLA_Sec12p_Sar1p_Sec23p_Sec24p_Erv29p COPII formation, no gene assigned.
- H2O [cytoplasm] + GTP [cytoplasm] + PAS_chr3_0999_OG_M1_M8_COP_coated [cytoplasm] => H+ [cytoplasm] + Phosphate [cytoplasm] + GDP [cytoplasm] + PAS_chr3_0999_OG_M1_M8 [Golgi]. PAS_chr3_0999_OG_M1_M8_COPII_common_ERGLA_Ypt1p_Uso1p_bug1p_Bet3p_Bet5p_Trs20p_Trs23p_Trs31p_Trs33p COPII fusion, no gene assigned.
- 2 H2O [cytoplasm] + 2 GTP [cytoplasm] + PAS_chr3_0999_OG_M1_M8_GNG_G4_GOG_G1_mature [Golgi] => 2 H+ [cytoplasm] + 2 Phosphate [cytoplasm] + 2 GDP [cytoplasm] + PAS_chr3_0999_OG_M1_M8_GNG_G4_GOG_G1_mature_COPI_G1 [cytoplasm]. PAS chr3 0999 OG M1 M8 GNG G4 GOG G1 mature GLER COPI formation Arf1p Gea2p Rer1p Erd2p Cop1p Sec26p Sec27p Sec21p Ret2p Sec28p Ret3p, no gene assigned.
- PAS_chr3_0999_OG_M1_M8_GNG_G4_GOG_G1_mature_COPI_G1 [cytoplasm] => PAS_chr3_0999_mature [endoplasmic reticulum]. PAS chr3 0999 OG M1 M8 GNG G4 GOG G1 mature GLER COPI uncoating and fission Rer1p Ret2p Cop1p Sec27p Sec21p Bet1p, no gene assigned.
- PAS_chr3_0999_mature [endoplasmic reticulum] => PAS_chr3_0999_folding [endoplasmic reticulum membrane]. PAS_chr3_0999_OG_M1_M8_GNG_G4_GOG_G1_mature_GLER3_final demand, no gene assigned.
- PAS_chr3_0999_folding [endoplasmic reticulum membrane] => BMTer_no_4_fwd_complex [cytoplasm]. BMTer_no_4_fwd_complex_formation, no gene assigned.
- PAS_chr3_0999_folding [endoplasmic reticulum membrane] => DOLPGT2_no_1_fwd_complex [cytoplasm]. DOLPGT2_no_1_fwd_complex_formation, no gene assigned.
- PAS_chr3_0999_folding [endoplasmic reticulum membrane] => GPIMTer_no_4_fwd_complex [cytoplasm]. GPIMTer_no_4_fwd_complex_formation, no gene assigned.
- PAS_chr3_0999_folding [endoplasmic reticulum membrane] => H5MTer_no_4_fwd_complex [cytoplasm]. H5MTer_no_4_fwd_complex_formation, no gene assigned.
- PAS_chr3_0999_folding [endoplasmic reticulum membrane] => H6MTer_no_4_fwd_complex [cytoplasm]. H6MTer_no_4_fwd_complex_formation, no gene assigned.
- PAS_chr3_0999_folding [endoplasmic reticulum membrane] => H6MTer_no_4_rvs_complex [cytoplasm]. H6MTer_no_4_rvs_complex_formation, no gene assigned.
- 12 H2O [cytoplasm] + 12 ATP [cytoplasm] + PAS_chr3_1011_translocate_3 [cytoplasm] => 12 H+ [cytoplasm] + 12 Phosphate [cytoplasm] + 12 ADP [cytoplasm] + PAS_chr3_1011 [endoplasmic reticulum]. PAS_chr3_1011_Post_translation_PSTA_sec_BIP_NEFS_complex, no gene assigned.
- H2O [cytoplasm] + PAS_chr3_1011_translocate_3 [cytoplasm] => PAS_chr3_1011 [endoplasmic reticulum] + PAS_chr3_1011_sp [endoplasmic reticulum]. PAS_chr3_1011_Signal peptidase, no gene assigned.
- PAS_chr3_1011_sp [endoplasmic reticulum] => PAS_chr3_1011_sp [cytoplasm]. PAS_chr3_1011_export sp to cytosol, no gene assigned.
- 8 Ubiquitin_for_Transfer [cytoplasm] + PAS_chr3_1011_DSB_misf_G5 [endoplasmic reticulum] => 8 Ubiquitin [cytoplasm] + PAS_chr3_1011_DSB_misf_G6 [cytoplasm]. PAS_chr3_1011_DSB_Survaliancecplx formation of misfoled protein_Yos9p_Hrd1p_Hrd3p, no gene assigned.
- PAS_chr3_1011_DSB_COP_coated [endoplasmic reticulum] => PAS_chr3_1011_DSB_COP_coated [cytoplasm]. PAS_chr3_1011_DSB_COPII_common_ERGLA_Sec12p_Sar1p_Sec23p_Sec24p_Erv29p COPII formation, no gene assigned.
- H2O [cytoplasm] + GTP [cytoplasm] + PAS_chr3_1011_DSB_COP_coated [cytoplasm] => H+ [cytoplasm] + Phosphate [cytoplasm] + GDP [cytoplasm] + PAS_chr3_1011_DSB [Golgi]. PAS_chr3_1011_DSB_COPII_common_ERGLA_Ypt1p_Uso1p_Bet3p_Bet5p_Trs20p_Trs23p_Trs31p_Trs33p COPII fusion, no gene assigned.
- PAS_chr3_1011_DSB_mature [Golgi] => PAS_chr3_1011_folding [cytoplasm]. PAS chr3 1011 DSB mature transportFromGolgiToOthercompartment, no gene assigned.
- PAS_chr3_1012_peptide [cytoplasm] => PAS_chr3_1012_peptide [mitochondrion]. Importing PAS_chr3_1012 into m, no gene assigned.
- PAS_chr3_1012_subunit [mitochondrion] => PAS_chr3_1012_subunit [cytoplasm]. export PAS_chr3_1012 subunit from m, no gene assigned.
- PAS_chr3_1021_peptide [cytoplasm] => PAS_chr3_1021_peptide [mitochondrion]. Importing PAS_chr3_1021 into m, no gene assigned.
- PAS_chr3_1021_subunit [mitochondrion] => PAS_chr3_1021_subunit [cytoplasm]. export PAS_chr3_1021 subunit from m, no gene assigned.
- H2O [cytoplasm] + PAS_chr3_1033_translocate_3 [cytoplasm] => PAS_chr3_1033 [endoplasmic reticulum] + PAS_chr3_1033_sp [endoplasmic reticulum]. PAS_chr3_1033 Signal peptidase, no gene assigned.
- PAS_chr3_1033_sp [endoplasmic reticulum] => PAS_chr3_1033_sp [cytoplasm]. PAS_chr3_1033_export sp to cytosol, no gene assigned.
- 8 Ubiquitin_for_Transfer [cytoplasm] + PAS_chr3_1033_OG_M1_misf_G5 [endoplasmic reticulum] => 8 Ubiquitin [cytoplasm] + PAS_chr3_1033_OG_M1_misf_G6 [cytoplasm]. PAS_chr3_1033_OG_M1_Survaliancecplx formation of misfoled protein_Yos9p_Hrd1p_Hrd3p, no gene assigned.
- PAS_chr3_1033_OG_M1_misf_G6 [cytoplasm] => 2 D-Mannose [endoplasmic reticulum] + PAS_chr3_1033_misfolding [cytoplasm]. PAS chr3 1033 OG M1 ERAD sec Dsk2p Rad23p Png1p Uba1p complex, no gene assigned.
- PAS_chr3_1033_OG_M1_COP_coated [endoplasmic reticulum] => PAS_chr3_1033_OG_M1_COP_coated [cytoplasm]. PAS_chr3_1033_OG_M1_COPII_common_ERGLA_Sec12p_Sar1p_Sec23p_Sec24p_Erv29p COPII formation, no gene assigned.
- H2O [cytoplasm] + GTP [cytoplasm] + PAS_chr3_1033_OG_M1_COP_coated [cytoplasm] => H+ [cytoplasm] + Phosphate [cytoplasm] + GDP [cytoplasm] + PAS_chr3_1033_OG_M1 [Golgi]. PAS_chr3_1033_OG_M1_COPII_common_ERGLA_Ypt1p_Uso1p_Bet3p_Bet5p_Trs20p_Trs23p_Trs31p_Trs33p COPII fusion, no gene assigned.
- PAS_chr3_1033_OG_M1_GOG_G1_mature [Golgi] => PAS_chr3_1033_folding [cytoplasm]. PAS chr3 1033 OG M1 GOG G1 mature transportFromGolgiToOthercompartment, no gene assigned.
- 4 H2O [cytoplasm] + 4 ATP [cytoplasm] + PAS_chr3_1040_translocate_3 [cytoplasm] => 4 H+ [cytoplasm] + 4 Phosphate [cytoplasm] + 4 ADP [cytoplasm] + PAS_chr3_1040 [endoplasmic reticulum]. PAS_chr3_1040_Post_translation_PSTA_sec_BIP_NEFS_complex, no gene assigned.
- H2O [cytoplasm] + PAS_chr3_1040_translocate_3 [cytoplasm] => PAS_chr3_1040 [endoplasmic reticulum] + PAS_chr3_1040_sp [endoplasmic reticulum]. PAS_chr3_1040_Signal peptidase, no gene assigned.
- PAS_chr3_1040_sp [endoplasmic reticulum] => PAS_chr3_1040_sp [cytoplasm]. PAS_chr3_1040_export sp to cytosol, no gene assigned.
- 8 Ubiquitin_for_Transfer [cytoplasm] + PAS_chr3_1040_misf_G5 [endoplasmic reticulum] => 8 Ubiquitin [cytoplasm] + PAS_chr3_1040_misf_G6 [cytoplasm]. PAS_chr3_1040_Survaliancecplx formation of misfoled protein_Yos9p_Hrd1p_Hrd3p, no gene assigned.
- PAS_chr3_1040_COP_coated [endoplasmic reticulum] => PAS_chr3_1040_COP_coated [cytoplasm]. PAS_chr3_1040_COPII_common_ERGLA_Sec12p_Sar1p_Sec23p_Sec24p_Erv29p COPII formation, no gene assigned.
- H2O [cytoplasm] + GTP [cytoplasm] + PAS_chr3_1040_COP_coated [cytoplasm] => H+ [cytoplasm] + Phosphate [cytoplasm] + GDP [cytoplasm] + PAS_chr3_1040 [Golgi]. PAS_chr3_1040_COPII_common_ERGLA_Ypt1p_Uso1p_bug1p_Bet3p_Bet5p_Trs20p_Trs23p_Trs31p_Trs33p COPII fusion, no gene assigned.
- 4 H2O [cytoplasm] + 4 GTP [cytoplasm] + PAS_chr3_1040_mature [Golgi] => 4 H+ [cytoplasm] + 4 Phosphate [cytoplasm] + 4 GDP [cytoplasm] + PAS_chr3_1040_folding [vacuolar membrane]. PAS_chr3_1040_mature_Direct vacuol transit pathway_Apl6p_Aps3p_Apm3p_Apl5p_Vam3p_Clc1p_Chc1p_Arf1p_Swa2p_Vps1p, no gene assigned.
- PAS_chr3_1088_peptide [cytoplasm] => PAS_chr3_1088_peptide [nucleus]. Importing PAS_chr3_1088 into n, no gene assigned.
- PAS_chr3_1088_subunit [nucleus] => PAS_chr3_1088_subunit [cytoplasm]. export PAS_chr3_1088 subunit from n, no gene assigned.
- 20 H2O [cytoplasm] + 20 ATP [cytoplasm] + PAS_chr3_1093_translocate_3 [cytoplasm] => 20 H+ [cytoplasm] + 20 Phosphate [cytoplasm] + 20 ADP [cytoplasm] + PAS_chr3_1093 [endoplasmic reticulum]. PAS_chr3_1093_Post_translation_PSTA_sec_BIP_NEFS_complex, no gene assigned.
- H2O [cytoplasm] + PAS_chr3_1093_translocate_3 [cytoplasm] => PAS_chr3_1093 [endoplasmic reticulum] + PAS_chr3_1093_sp [endoplasmic reticulum]. PAS_chr3_1093_Signal peptidase, no gene assigned.
- PAS_chr3_1093_sp [endoplasmic reticulum] => PAS_chr3_1093_sp [cytoplasm]. PAS_chr3_1093_export sp to cytosol, no gene assigned.
- 8 Ubiquitin_for_Transfer [cytoplasm] + PAS_chr3_1093_M9_misf_G5 [endoplasmic reticulum] => 8 Ubiquitin [cytoplasm] + PAS_chr3_1093_M9_misf_G6 [cytoplasm]. PAS chr3 1093 M9 ERADM sec Sbh1p Sss1p Ssh1p Cdc48p Ubx2p Ufd1p Npl4p complex, no gene assigned.
- PAS_chr3_1093_M9_misf_G6 [cytoplasm] => 4 N-Acetyl-D-glucosamine 1-phosphate [cytoplasm] + 14 D-Mannose [endoplasmic reticulum] + PAS_chr3_1093_misfolding [cytoplasm]. PAS chr3 1093 M9 ERAD sec Dsk2p Rad23p Png1p Uba1p complex, no gene assigned.
- PAS_chr3_1093_M8_COP_coated [endoplasmic reticulum] => PAS_chr3_1093_M8_COP_coated [cytoplasm]. PAS_chr3_1093_M8_COPII_common_ERGLA_Sec12p_Sar1p_Sec23p_Sec24p_Erv29p COPII formation, no gene assigned.
- H2O [cytoplasm] + GTP [cytoplasm] + PAS_chr3_1093_M8_COP_coated [cytoplasm] => H+ [cytoplasm] + Phosphate [cytoplasm] + GDP [cytoplasm] + PAS_chr3_1093_M8 [Golgi]. PAS_chr3_1093_M8_COPII_common_ERGLA_Ypt1p_Uso1p_bug1p_Bet3p_Bet5p_Trs20p_Trs23p_Trs31p_Trs33p COPII fusion, no gene assigned.